154046.226 (emmamglass/ProbioticsAndWomensHealth): Sphingolipid metabolism
Organism: Hungatella hathewayi
6 reactions and 42 genes.
The model file names no subsystems; reactions are grouped by the subsystem or pathway that their identifiers have in BiGG, VMH, KEGG or MetaCyc, so a group may be only a fragment of its pathway.
The model names genes by KEGG entries, such as vir:X953_15095. These are probably homologs, not this organism's own genes.

- H2O + Sulfatide <=> Sulfate + H+ + Cerebroside in the cytosol. Sulfatide sulfohydrolase (EC 3.1.6.1, 3.1.6.8), encoded by vir:X953_15095 or rba:RB2701 or capr:EQM14_02105 or gog:C1280_29950 or paej:H70737_17455 or phl:KKY_3092 or bhan:CGC63_03295 or pbk:Back11_42790 or ttf:THTE_0881 or bvo:Pan97_20010 or gim:F1728_19830 or pjd:Pjdr2_3275 or meku:HUW50_24170 or ruk:A4V00_18535 or pbas:SMSP2_00826 or now:GBF35_41150 or nen:NCHU2750_53620 or gmr:GmarT_19840 or bvo:Pan97_13920 or pbas:SMSP2_01427.
- Digalactosylceramide + H2O <=> beta D-Galactose + Cerebroside in the cytosol. Digalactosylceramide galactohydrolase (EC 3.2.1.22), encoded by paej:H70737_08170 or cbol:CGC65_00640 or csh:Closa_0319 or blau:DQQ01_15745 or hvo:HVO_B0343 or bpro:PMF13cell1_02068.
- H2O + Cerebroside <=> Ceramide + alpha-D-Galactose in the cytosol. D-galactosyl-N-acylsphingosine galactohydrolase (EC 3.2.1.46), encoded by rus:RBI_I00669.
- Ceramide + H2O <=> Sphingoid + Fatty acid in the cytosol. N-Acylsphingosine amidohydrolase (EC 3.5.1.23), encoded by arth:C3B78_17230 or sphi:TS85_13035 or gim:F1728_07630.
- LacCer + H2O <=> alpha-D-Galactose + Glucocerebroside in the cytosol. R06099 (EC 3.2.1.23), encoded by csh:Closa_1720 or bpro:PMF13cell1_01278 or pmw:B2K_29645 or lrs:PX52LOC_03356 or alus:STSP2_02529 or byl:A4V09_08790 or cbv:U729_413 or pms:KNP414_03153 or tth:TT_P0220 or tsc:TSC_c19250 or rgn:RGna_12080.
- Cerebroside + 5-acetamido-3,5-dideoxy-D-glycero-beta-D-galacto-non-2-ulopyranosonate <=> GM4 + H2O in the cytosol. Acylneuraminyl hydrolase (EC 3.2.1.18), encoded by tpyo:X956_00875.

Genes: vir:X953_15095, rba:RB2701, capr:EQM14_02105, gog:C1280_29950, paej:H70737_17455, phl:KKY_3092, bhan:CGC63_03295, pbk:Back11_42790, ttf:THTE_0881, bvo:Pan97_20010, gim:F1728_19830, pjd:Pjdr2_3275, meku:HUW50_24170, ruk:A4V00_18535, pbas:SMSP2_00826, now:GBF35_41150, nen:NCHU2750_53620, gmr:GmarT_19840, bvo:Pan97_13920, pbas:SMSP2_01427, csh:Closa_1720, bpro:PMF13cell1_01278, pmw:B2K_29645, lrs:PX52LOC_03356, alus:STSP2_02529, byl:A4V09_08790, cbv:U729_413, pms:KNP414_03153, tth:TT_P0220, tsc:TSC_c19250, rgn:RGna_12080, paej:H70737_08170, cbol:CGC65_00640, csh:Closa_0319, blau:DQQ01_15745, hvo:HVO_B0343, bpro:PMF13cell1_02068, arth:C3B78_17230, sphi:TS85_13035, gim:F1728_07630, rus:RBI_I00669, tpyo:X956_00875